Alternate Carbon and Nitrogen source, D Amino acids Metabolism in an organism or community that the file does not name
Subsystem of bigg_universe (cdanielmachado/carveme), a genome-scale metabolic model of an organism or community that the file does not name. It holds 12 reactions.
The model file names no subsystems; reactions are grouped by the subsystem or pathway that their identifiers have in BiGG, VMH, KEGG or MetaCyc, so a group may be only a fragment of its pathway.

reaction | equation | compartment | EC | gene rule | PMID
DAAD11: D Amino acid dehydrogenase  tyr D | FAD + H2O + D Tyrosine ⇌ 3-(4-Hydroxyphenyl)pyruvate + FADH2 + Ammonium | cytosol | - | - | -
DAAD12: D Amino acid dehydrogenase  val D | FAD + H2O + D Valine ⇌ 3-Methyl-2-oxobutanoate + FADH2 + Ammonium | cytosol | - | - | -
DAAD2: D Amino acid dehydrogenase  arg D | D-Arginine + FAD + H2O ⇌ 2-Oxoarginine + FADH2 + Ammonium | cytosol | - | - | -
DAAD3: D Amino acid dehydrogenase  leu D | FAD + H2O + D Leucine ⇌ 4-Methyl-2-oxopentanoate + FADH2 + Ammonium | cytosol | - | - | -
DAAD5: D Amino acid dehydrogenase  orn D | FAD + H2O + D-Ornithine ⇌ 5-Amino-2-oxopentanoate + FADH2 + Ammonium | cytosol | - | - | -
DAAD7: D Amino acid dehydrogenase  pro D | FAD + D-Proline ⇌ 1-Pyrroline-2-carboxylate + FADH2 + H+ | cytosol | - | - | -
1P2CBXLR: Delta1 piperideine 2 carboxylate reductase | 1-Pyrroline-2-carboxylate + 2 H+ + NADPH ⇌ NADP+ + L-Proline | cytosol | - | - | -
DAAD8: D Amino acid dehydrogenase  ser D | FAD + H2O + D-Serine ⇌ FADH2 + Hydroxypyruvate + Ammonium | cytosol | - | - | -
DLASNR: Asparagine racemase | L-Asparagine ⇌ D Asparagine | cytosol | - | - | -
DLCYSR: Cysteine racemase | L-Cysteine ⇌ D-Cysteine | cytosol | - | - | -
DLMETR: Methionine racemase | L-Methionine ⇌ D-Methionine | cytosol | - | - | -
DAAD4: D Amino acid dehydrogenase  D met | FAD + H2O + D-Methionine ⇌ 2-keto-4-methylthiobutyrate + FADH2 + Ammonium | cytosol | - | - | -